LPL_AU1 (Devlin-Moyer/macaw), a genome-scale metabolic model of Lactiplantibacillus plantarum WCFS1: subsystems with one or two reactions

map00072
- CoA + H+ + Hydroxymethylglutaryl CoA C27H39N7O20P3S <=> Acetoacetyl-CoA + Acetyl-CoA + H2O in the cytosol. Hydroxymethylglutaryl CoA synthase (EC 2.3.3.10), encoded by lp_2067.

map00561
- D-Glyceraldehyde + H+ + NADH <=> Glycerol + NAD+ in the cytosol. Alcohol dehydrogenase (glycerol) (EC 1.1.1.21, 1.1.1.72), encoded by lp_2873.
- ATP C10H12N5O13P3 + Glycerol => ADP C10H12N5O10P2 + Glycerol 3-phosphate + H+ in the cytosol. Glycerol kinase (EC 2.7.1.30), encoded by (lp_0370) or (lp_0834).

map00261
- L-Aspartate + ATP C10H12N5O13P3 <=> ADP C10H12N5O10P2 + 4-Phospho-L-aspartate in the cytosol. Aspartate kinase (EC 2.7.2.4), encoded by lp_2308.
- L-Aspartate 4-semialdehyde + Phosphate + NADP+ <=> 4-Phospho-L-aspartate + NADPH + H+ in the cytosol. Aspartate-semialdehyde dehydrogenase (EC 1.2.1.11), encoded by (lp_2570) or (lp_1346).

map00332
- L-Glutamate + ATP C10H12N5O13P3 => L-Glutamate 5-phosphate + ADP C10H12N5O10P2 in the cytosol. Glutamate 5-kinase (EC 2.7.2.11), encoded by lp_0016.
- L-Glutamate 5-phosphate + H+ + NADPH => L-Glutamate 5-semialdehyde + NADP+ + Phosphate in the cytosol. Glutamate-5-semialdehyde dehydrogenase (EC 1.2.1.41), encoded by lp_0017.

map00525
- DTTP C10H13N2O14P3 + D-Glucose 1-phosphate + H+ => DTDPglucose + Diphosphate in the cytosol. Glucose-1-phosphate thymidylyltransferase (EC 2.7.7.24), encoded by lp_1186.
- DTDPglucose => H2O + DTDP-4-dehydro-6-deoxy-D-glucose in the cytosol. DTDPglucose 4,6-dehydratase (EC 4.2.1.46), encoded by lp_1189.

map01055
- DTDPglucose => H2O + DTDP-4-dehydro-6-deoxy-D-glucose in the cytosol. DTDPglucose 4,6-dehydratase (EC 4.2.1.46), encoded by lp_1189.

map01220
- 4-Carboxymuconolactone => CO2 + H+ + 5-Oxo-4,5-dihydrofuran-2-acetate in the cytosol. 4 carboxymuconolactone decarboxylase (EC 4.1.1.44), encoded by lp_2852.
- Acetaldehyde + CoA + NAD+ <=> Acetyl-CoA + H+ + NADH in the cytosol. Acetaldehyde dehydrogenase (acetylating) (EC 1.2.1.10), encoded by lp_3662.

map00362
- 4-Carboxymuconolactone => CO2 + H+ + 5-Oxo-4,5-dihydrofuran-2-acetate in the cytosol. 4 carboxymuconolactone decarboxylase (EC 4.1.1.44), encoded by lp_2852.
- Acetaldehyde + CoA + NAD+ <=> Acetyl-CoA + H+ + NADH in the cytosol. Acetaldehyde dehydrogenase (acetylating) (EC 1.2.1.10), encoded by lp_3662.

map00053
- H+ + Alpha-D-Galactose 1-phosphate + UTP C9H11N2O15P3 <=> Diphosphate + UDPgalactose in the cytosol. Galactose 1 phosphate uridylyltransferase (EC 2.7.7.10, 2.7.7.64), encoded by lp_3480.

map00254
- Acetyl-CoA + ATP C10H12N5O13P3 + Bicarbonate => ADP C10H12N5O10P2 + Phosphate + Malonyl CoA C24H33N7O19P3S + H+ in the cytosol. Acetyl-CoA carboxylase (EC 6.4.1.2), encoded by lp_1678 and lp_1680 and lp_0337 and lp_1676 and lp_1679.

map00622
- Acetaldehyde + CoA + NAD+ <=> Acetyl-CoA + H+ + NADH in the cytosol. Acetaldehyde dehydrogenase (acetylating) (EC 1.2.1.10), encoded by lp_3662.

map00621
- Acetaldehyde + CoA + NAD+ <=> Acetyl-CoA + H+ + NADH in the cytosol. Acetaldehyde dehydrogenase (acetylating) (EC 1.2.1.10), encoded by lp_3662.

map00473
- L-Alanine <=> D-Alanine in the cytosol. Alanine racemase (EC 5.1.1.1), encoded by lp_0523.
- 2 D-Alanine + ATP C10H12N5O13P3 <=> ADP C10H12N5O10P2 + D-Alanyl-D-alanine + H+ + Phosphate in the cytosol. D-alanine-D-alanine ligase (reversible) (EC 6.3.2.4), encoded by lp_2345.

map00590
- 2 Reduced glutathione + Hydrogen peroxide => 2 H2O + Oxidized glutathione in the cytosol. Glutathione peridoxase (EC 1.11.1.9), encoded by lp_0220.

map00562
- Dihydroxyacetone phosphate <=> Glyceraldehyde 3-phosphate in the cytosol. Triose-phosphate isomerase (EC 5.3.1.1), encoded by lp_0791.
- 1D-myo-Inositol 1-phosphate + H2O => Myo-Inositol + Phosphate in the cytosol. Myo-inositol 1-phosphatase (EC 3.1.3.25), encoded by lp_2147.

map00380
- 2-Oxoglutarate + L-Tryptophan <=> L-Glutamate + Indolepyruvate C11H8NO3 in the cytosol. Tryptophan transaminase (EC 2.6.1.27), encoded by lp_1280.
- Phenylpyruvate + H+ => CO2 + Phenylacetaldehyde in the cytosol. Phenylpyruvate decarboxylase (EC 4.1.1.-, 4.1.1.43), encoded by lp_3665.

map00630
- L-Glutamate + ATP C10H12N5O13P3 + Ammonium => ADP C10H12N5O10P2 + L-Glutamine + H+ + Phosphate in the cytosol. Glutamine synthetase (EC 6.3.1.2), encoded by lp_1581.
- 5,6,7,8-Tetrahydrofolate + L-Serine <=> H2O + Glycine + 5,10-Methylenetetrahydrofolate in the cytosol. Glycine hydroxymethyltransferase, reversible (EC 2.1.2.1), encoded by lp_2375.

map00910
- L-Glutamate + ATP C10H12N5O13P3 + Ammonium => ADP C10H12N5O10P2 + L-Glutamine + H+ + Phosphate in the cytosol. Glutamine synthetase (EC 6.3.1.2), encoded by lp_1581.

map00950
- 4-Methylthio-2-oxobutanoate + L-Glutamate <=> H+ + L-Methionine + 2-Oxoglutarate in the cytosol. Methionine transaminase (EC 2.6.1.5, 2.6.1.57), encoded by lp_1280.
- 2-Oxoglutarate + L-Aspartate <=> L-Glutamate + Oxaloacetate in the cytosol. Aspartate transaminase (EC 2.6.1.1), encoded by lp_1739.

map01040
- H+ + Acetoacetyl-ACP + NADPH <=> (3R)-3-Hydroxyacyl-[acyl-carrier protein] + NADP+ in the cytosol. 3-oxoacyl-[acyl-carrier-protein] reductase (n-C4:0) (EC 1.1.1.100), encoded by lp_1674.
- 3-Oxooctadecanoyl-[acyl-carrier protein] + H+ + NADPH <=> NADP+ + (R)-3-Hydroxyoctadecanoyl-[acyl-carrier protein] in the cytosol. 3-oxoacyl-[acyl-carrier-protein] reductase (n-C18:0) (EC 1.1.1.100), encoded by lp_1674.

map00190
- FAD + Succinate <=> FADH2 + Fumarate in the cytosol. Succinate dehydrogenase (EC 1.3.5.1), encoded by (lp_2733) or (lp_0952) or (lp_0055) or (lp_2732) or (lp_3491) or (lp_1425) or (lp_1424).
- H2O + Diphosphate => H+ + 2 Phosphate in the cytosol. Inorganic diphosphatase (EC 3.6.1.1), encoded by lp_1837.

map04070
- 1D-myo-Inositol 1-phosphate + H2O => Myo-Inositol + Phosphate in the cytosol. Myo-inositol 1-phosphatase (EC 3.1.3.25), encoded by lp_2147.

map01051
- D-Erythrose 4-phosphate + D-Xylulose 5-phosphate <=> D-Fructose 6-phosphate + Glyceraldehyde 3-phosphate in the cytosol. Transketolase (EC 2.2.1.1), encoded by (lp_3538) or (lp_1083).
- D-Xylulose 5-phosphate + Alpha-D-Ribose 5-phosphate <=> Sedoheptulose 7-phosphate + Glyceraldehyde 3-phosphate in the cytosol. Transketolase (EC 2.2.1.1), encoded by (lp_3538) or (lp_1083).

map00410
- L-Glutamate + H+ => 4-Aminobutanoate + CO2 in the cytosol. Glutamate Decarboxylase (EC 4.1.1.15), encoded by lp_3420.

map00405
- L-Glutamine + Chorismate => L-Glutamate + H+ + Pyruvate + Anthranilate in the cytosol. Anthranilate synthase (EC 4.1.3.27), encoded by lp_1653 and lp_1652.

map00524
- ATP C10H12N5O13P3 + D-Glucose => H+ + ADP C10H12N5O10P2 + D-Glucose 6-phosphate in the cytosol. Hexokinase (D-glucose:ATP) (EC 2.7.1.1, 2.7.1.2), encoded by lp_1573.

map00460
- 5,6,7,8-Tetrahydrofolate + L-Serine <=> H2O + Glycine + 5,10-Methylenetetrahydrofolate in the cytosol. Glycine hydroxymethyltransferase, reversible (EC 2.1.2.1), encoded by lp_2375.

map00970
- TRNA Asn C10H17O10PR2 + L-Asparagine + ATP C10H12N5O13P3 => Diphosphate + AMP C10H12N5O7P + L-Asparaginyl-tRNA(Asn) + H+ in the cytosol. Asparaginyl tRNA synthetase (EC 6.1.1.22), encoded by (lp_0956) or (lp_1740).